Path2Models BMID000000140220: Reactions with no subsystem (part 6 of 6)
Organism: Chromobacterium violaceum (strain ATCC 12472 / DSM 30191 / JCM 1249 / NBRC 12614 / NCIMB 9131 / NCTC 9757)
822 reactions and 643 genes.

reaction | equation | compartment | EC | gene rule | PMID
MNXR63184_i | 2-acylglycerol <=> a monoacylglycerol | intracellular | - | - | -
MNXR22956_i | a cis-2-enoyl-CoA + H2O <=> a (3R)-3-hydroxyacyl-CoA | intracellular | 4.2.1.17 | MetaCyc_GHUD_1600_MONOMER or MetaCyc_GHUD_1812_MONOMER or MetaCyc_GHUD_2137_MONOMER or MetaCyc_GHUD_2138_MONOMER or MetaCyc_GHUD_2541_MONOMER or MetaCyc_GHUD_3126_MONOMER | -
MNXR21811_i | 3 H2O + [DsrC] persulfide <=> HSO(3)(-) + a DsrC protein with an intramolecular disulfide bond | intracellular | 1.8.99.1 | - | -
MNXR23192_i | H(+) + HSO(3)(-) <=> HSO(3)(-) | intracellular | - | - | -
MNXR6217_i: 3-isopropylmalate dehydratase | (2S)-2-isopropylmalate(2-) <=> (2R,3S)-3-isopropylmalate(2-) | intracellular | 4.2.1.33 | leuC [CV_2169] or leuC [CV_2784] or leuD [CV_2168] or leuD [CV_2782] or MetaCyc_GHUD_2223_MONOMER or MetaCyc_GHUD_2224_MONOMER or MetaCyc_GHUD_2841_MONOMER or MetaCyc_GHUD_2843_MONOMER | -
MNXR62102_i | ATP + cob(I)yrinate a,c-diamide <=> adenosylcob(III)yrinate a,c-diamide + triphosphate(4-) | intracellular | 2.5.1.17 | MetaCyc_GHUD_1604_MONOMER | -
MNXR726_i: ATP:1,6-anhydro-N-acetylmuramate 6-phosphotransferase | H2O + 1,6-anhydro-N-acetyl-beta-muramate + ATP <=> H(+) + N-acetyl-beta-muramate 6-phosphate + ADP | intracellular | 2.7.1.170 | MetaCyc_GHUD_2534_MONOMER | -
MNXR24139_i | an AP(apurinic or apyrimidinic) site created by glycosylic bond cleavage <=> a damaged DNA (purine or pyrimidine) | intracellular | 3.2.2.23 | MetaCyc_GHUD_4165_MONOMER | -
MNXR19002_i: D-glycero-beta-D-manno-heptose-7-phosphate aldose-ketose-isomerase | sedoheptulose 7-phosphate(2-) <=> D-glycero-D-manno-heptose 7-phosphate | intracellular | 5.3.1.28 | MetaCyc_GHUD_357_MONOMER or MetaCyc_GHUD_666_MONOMER | -
MNXR58824_i | H(+) + D-glycero-beta-D-manno-heptose 1,7-bisphosphate + ADP <=> D-glycero-D-manno-heptose 7-phosphate + ATP | intracellular | 2.7.1.167 | MetaCyc_GHUD_3104_MONOMER | -
MNXR62226_i | glycolaldehyde + 2-amino-6-(hydroxymethyl)-7,8-dihydropteridin-4-ol <=> 7,8-dihydromonapterin | intracellular | 4.1.2.25 | MetaCyc_GHUD_3784_MONOMER | -
MNXR32942_i | aldehydo-D-xylose <=> D-xylulose | intracellular | 5.3.1.5 | - | -
MNXR5372_i | H(+) + D-xylulose 5-phosphate(2-) + ADP <=> ATP + D-xylulose | intracellular | 2.7.1.17 | MetaCyc_GHUD_1912_MONOMER | -
MNXR62606_i | H2O + Asn-tRNA(Asn) <=> 2 H(+) + L-asparagine zwitterion + tRNA(Asn) | intracellular | 3.1.1.29 | MetaCyc_GHUD_4158_MONOMER | -
MNXR61873_i | H2O + N-substituted aminoacyl-tRNA <=> an N-substituted amino acid + polynucleotide | intracellular | 3.1.1.29 | MetaCyc_GHUD_4158_MONOMER | -
MNXR59540_i: L-Leucyl-tRNA:protein leucyltransferase | Leu-tRNA(Leu) + protein polypeptide chain <=> L-leucyl-protein + polynucleotide | intracellular | 2.3.2.6 | MetaCyc_GHUD_1847_MONOMER | -
MNXR63853_i | polynucleotide <=> tRNA containing 5,6-dihydrouridine | intracellular | - | MetaCyc_GHUD_938_MONOMER | -
MNXR11325_i | H(+) + GMP(3-) + adenosylcobalamin 5'-phosphate <=> adenosylcobinamide-GDP + alpha-ribazole 5'-phosphate(2-) | intracellular | 2.7.8.26 | MetaCyc_GHUD_501_MONOMER | -
MNXR61487_i | a DNA containing 6-O-methylguanine + peptidyl-cysteine <=> DNA (without 6-O-methylguanine) + a protein-S-methyl-L-cysteine | intracellular | 2.1.1.63 | MetaCyc_GHUD_88_MONOMER or MetaCyc_GHUD_220_MONOMER or MetaCyc_GHUD_391_MONOMER or MetaCyc_GHUD_1464_MONOMER or MetaCyc_GHUD_3766_MONOMER | -
MNXR48354_i | a tRNA pseudouridine38-40 <=> a tRNA uridine38-40 | intracellular | 5.4.99.12 | MetaCyc_GHUD_2823_MONOMER | -
MNXR19906_i | cleaved repressor LexA <=> repressor LexA | intracellular | 3.4.21.88 | MetaCyc_GHUD_2388_MONOMER | -
MNXR61586_i | UDP + D-glucosyllipopolysaccharide <=> a lipopolysaccharide + UDP-D-glucose(2-) | intracellular | 2.4.1.58 | MetaCyc_GHUD_829_MONOMER or MetaCyc_GHUD_833_MONOMER or MetaCyc_GHUD_834_MONOMER | -
MNXR63109_i | H2O + a lipopolysaccharide <=> O-polysaccharide + lipid A-core | intracellular | - | MetaCyc_GHUD_832_MONOMER | -
MNXR37961_i | H(+) + ADP + lipid A-core <=> ADP-L-glycero-beta-D-manno-heptose + galactosyl-(glucosyl)3-(heptosyl)3-Kdo2-lipid A-bisphosphate | intracellular | 2.4.-.- | - | -
MNXR63881_i | H(+) + UDP + galactosyl-(glucosyl)3-(heptosyl)3-Kdo2-lipid A-bisphosphate <=> UDP-D-glucose(2-) + galactosyl-(glucosyl)2-(heptosyl)3-Kdo2-lipid A-bisphosphate | intracellular | 2.4.1.58 | MetaCyc_GHUD_829_MONOMER or MetaCyc_GHUD_833_MONOMER or MetaCyc_GHUD_834_MONOMER | -
MNXR63880_i | H(+) + UDP + galactosyl-(glucosyl)2-(heptosyl)3-Kdo2-lipid A-bisphosphate <=> UDP-D-glucose(2-) + galactosyl-glucosyl-(heptosyl)3-Kdo2-lipid A-bisphosphate | intracellular | 2.4.1.73 | - | -
MNXR63879_i | H(+) + UDP + galactosyl-glucosyl-(heptosyl)3-Kdo2-lipid A-bisphosphate <=> UDP-alpha-D-galactose + glucosyl-(heptosyl)3-Kdo2-lipid A-bisphosphate | intracellular | 2.4.1.44 | MetaCyc_GHUD_833_MONOMER | -
MNXR37957_i | H(+) + ADP + glucosyl-(heptosyl)3-Kdo2-lipid A-bisphosphate <=> ATP + glucosyl-(heptosyl)3-Kdo2-lipid A-phosphate | intracellular | 2.7.1.- | - | -
MNXR37956_i | H(+) + ADP + glucosyl-(heptosyl)3-Kdo2-lipid A-phosphate <=> ADP-L-glycero-beta-D-manno-heptose + glucosyl-(heptosyl)2-Kdo2-lipid A-phosphate | intracellular | 2.4.-.- | MetaCyc_GHUD_834_MONOMER | -
MNXR37955_i | H(+) + ADP + glucosyl-(heptosyl)2-Kdo2-lipid A-phosphate <=> ATP + glucosyl-(heptosyl)2-Kdo2-lipid A | intracellular | 2.7.1.- | - | -
MNXR63878_i | H(+) + UDP + glucosyl-(heptosyl)2-Kdo2-lipid A <=> UDP-D-glucose(2-) + (heptosyl)2-Kdo2-lipid A | intracellular | 2.4.1.- | MetaCyc_GHUD_829_MONOMER | -
MNXR37951_i | H(+) + ADP + (heptosyl)2-Kdo2-lipid A <=> ADP-L-glycero-beta-D-manno-heptose + heptosyl-Kdo2-lipid A | intracellular | 2.-.-.- | MetaCyc_GHUD_2147_MONOMER | -
MNXR24189_i | H(+) + heptosyl-Kdo2-lipid IVA + ADP <=> (KDO)2-lipid IVA + ADP-L-glycero-beta-D-manno-heptose | intracellular | - | MetaCyc_GHUD_226_MONOMER | -
MNXR37953_i | 2 H(+) + ADP-L-glycero-beta-D-manno-heptose + Kdo2-lipid A(6-) <=> ADP + heptosyl-Kdo2-lipid A | intracellular | 2.4.-.- | MetaCyc_GHUD_226_MONOMER | -
MNXR61899_i | cellulose + UDP <=> cellulose + UDP-D-glucose(2-) | intracellular | 2.4.1.12 | MetaCyc_GHUD_2736_MONOMER or MetaCyc_GHUD_228_MONOMER or MetaCyc_GHUD_2734_MONOMER or MetaCyc_GHUD_2737_MONOMER | -
MNXR62578_i | maltotetraose <=> cellulose + H2O | intracellular | 3.2.1.- | - | -
MNXR49662_i | cellodextrin <=> cellulose + H2O | intracellular | 3.2.1.4 | MetaCyc_GHUD_2735_MONOMER | -
MNXR63909_i | colanic acid + lipid A-core <=> MLPS + H2O | intracellular | - | MetaCyc_GHUD_832_MONOMER | -
MNXR9190_i | a tRNA pseudouridine55 <=> a tRNA uridine55 | intracellular | 5.4.99.25 | MetaCyc_GHUD_2402_MONOMER | -
MNXR24544_i | a (R)-3-hydroxylignoceroyl-[acp] <=> a trans-tetracos-2-enoyl-[acp] + H2O | intracellular | 2.3.1.- | - | -
MNXR23433_i | H2O + parathion-methyl <=> 2 H(+) + dimethylthiophosphate + 4-nitrophenolate | intracellular | 3.1.8.1 | MetaCyc_GHUD_271_MONOMER | -
MNXR24494_i | a (R)-3-hydroxyarachidoyl-[acp] <=> a trans-eicos-2-enoyl-[acp] + H2O | intracellular | 2.3.1.- | - | -
MNXR24355_i | ferric (2,3-dihydroxybenzoylserine)3 <=> ferric enterobactin + H2O | intracellular | - | MetaCyc_GHUD_2286_MONOMER | -
MNXR1900_i | 3 H2O + enterobactin <=> 3 H(+) + 3 N-(2,3-dihydroxybenzoyl)-L-serinate | intracellular | - | MetaCyc_GHUD_2286_MONOMER | -
MNXR24324_i | AMP + RNase II substrate with no poly-A tail <=> RNase II poly-A substrate mRNA | intracellular | 3.1.13.1 | MetaCyc_GHUD_92_MONOMER or MetaCyc_GHUD_125_MONOMER or MetaCyc_GHUD_1232_MONOMER or MetaCyc_GHUD_822_MONOMER | -
MNXR61838_i | ATP + double-stranded DNA <=> a negatively supercoiled DNA + ADP + phosphate | intracellular | 5.99.1.3 | MetaCyc_GHUD_3_MONOMER or MetaCyc_GHUD_2353_MONOMER | -
MNXR20040_i | a negatively supercoiled DNA <=> a relaxed DNA | intracellular | 5.99.1.2 | MetaCyc_GHUD_75_MONOMER or MetaCyc_GHUD_1142_MONOMER or MetaCyc_GHUD_4390_MONOMER | -
MNXR63326_i | H2O + 1D-myo-inositol (2) monophosphate <=> myo-inositol + phosphate | intracellular | - | - | -
MNXR37344_i | H2O + myo-inositol monophosphate <=> myo-inositol + phosphate | intracellular | 3.1.3.25 | MetaCyc_GHUD_3739_MONOMER or MetaCyc_GHUD_366_MONOMER | -
MNXR58022_i | H2O + 1D-myo-inositol 6-phosphate(2-) <=> myo-inositol + phosphate | intracellular | 3.1.3.25 | MetaCyc_GHUD_3739_MONOMER | -
MNXR62244_i | myo-inositol + phosphate <=> 1D-myo-inositol (5)-monophosphate + H2O | intracellular | 3.1.3.25 | MetaCyc_GHUD_3739_MONOMER | -
MNXR61951_i | H(+) + dTDP + alpha-D-FucNAc4-(1->4)-beta-D-ManNAcA-(1->4)-D-GlcNAc-undecaprenyl diphosphate <=> beta-D-ManNAcA-(1->4)-alpha-D-GlcNAc-1-diphospho-ditrans,octacis-undecaprenol + dTDP-4-acetamido-4,6-dideoxy-D-galactose | intracellular | 2.4.1.- | - | -
MNXR37040_i: beta-Lactamhydrolase | beta-lactam + H2O <=> a substituted β-amino acid | intracellular | 3.5.2.6 | MetaCyc_GHUD_1347_MONOMER or MetaCyc_GHUD_3219_MONOMER | -
MNXR20666_i | H2O + a protein-L-tyrosine phosphate <=> a [protein]-L-tyrosine + phosphate | intracellular | 3.1.3.48 | MetaCyc_GHUD_991_MONOMER or MetaCyc_GHUD_3209_MONOMER | -
MNXR20038_i | a protein with correct disulfide bonds <=> a protein with incorrect disulfide bonds | intracellular | 5.3.4.1 | MetaCyc_GHUD_2695_MONOMER or MetaCyc_GHUD_1363_MONOMER or MetaCyc_GHUD_3188_MONOMER | -
MNXR22022_i | H2O + benzyl-6-hydroxy-2-cyclohexene-on-oyl <=> H(+) + benzyl alcohol + 6-hydroxy-2-cyclohexen-one-carboxylate | intracellular | 3.1.1.1 | MetaCyc_GHUD_358_MONOMER or MetaCyc_GHUD_751_MONOMER or MetaCyc_GHUD_771_MONOMER | -
MNXR22021_i | H2O + salicyl-6-hydroxy-2-cyclohexene-on-oyl <=> H(+) + salicyl alcohol + 6-hydroxy-2-cyclohexen-one-carboxylate | intracellular | 3.1.1.1 | MetaCyc_GHUD_358_MONOMER or MetaCyc_GHUD_751_MONOMER or MetaCyc_GHUD_771_MONOMER | -
MNXR8754_i | beta-D-galactose <=> alpha-D-galactose | intracellular | 5.1.3.3, 5.1.3.- | MetaCyc_GHUD_1436_MONOMER | -
MNXR20373_i | H(+) + alpha-D-galactose 1-phosphate(2-) + ADP <=> ATP + alpha-D-galactose | intracellular | 2.7.1.6 | - | -
MNXR36807_i | 1-ammonio-1-deoxy-scyllo-inositol + 2-oxoglutaramate <=> L-glutamine zwitterion + 2D-2,3,5/4,6-pentahydroxycyclohexanone | intracellular | 2.6.1.50 | MetaCyc_GHUD_762_MONOMER | -
MNXR61591_i | H(+) + a dolichyl phosphate + GDP-alpha-D-mannose <=> GDP(2-) + a dolichyl β-D-mannosyl phosphate | intracellular | 2.4.1.83 | MetaCyc_GHUD_761_MONOMER | -
MNXR63988_i | H2O + dGDP + an oxidized NrdH glutaredoxin-like protein <=> GDP(2-) + a reduced NrdH glutaredoxin-like protein | intracellular | 1.17.4.- | - | -
MNXR63987_i | H2O + dADP + an oxidized NrdH glutaredoxin-like protein <=> ADP + a reduced NrdH glutaredoxin-like protein | intracellular | 1.17.4.- | - | -
MNXR62119_i | CDP + an oxidized NrdH glutaredoxin-like protein <=> H2O + dCDP + a reduced NrdH glutaredoxin-like protein | intracellular | 1.17.4.- | - | -
MNXR63986_i | UDP + a reduced NrdH glutaredoxin-like protein <=> H2O + dUDP + an oxidized NrdH glutaredoxin-like protein | intracellular | 1.17.4.- | - | -
MNXR55552_i | H(+) + guanosine 3',5'-bis(diphosphate) + AMP <=> ATP + GDP(2-) | intracellular | 2.7.6.5 | MetaCyc_GHUD_3797_MONOMER | -
MNXR63871_i | ADP + single-stranded DNA + phosphate <=> a supercoiled duplex DNA + ATP | intracellular | - | MetaCyc_GHUD_482_MONOMER or MetaCyc_GHUD_947_MONOMER or MetaCyc_GHUD_2046_MONOMER or MetaCyc_GHUD_2558_MONOMER or MetaCyc_GHUD_4171_MONOMER | -
RXN-14026 | CMP + H2O <=> cytidine + phosphate | intracellular | - | - | -
MNXR56026_i | H(+) + UDP-N-acetylmuramoyl-L-alanyl-D-gamma-glutamyl-meso-2,6-diaminoheptanedioate(4-) + ADP + phosphate <=> ATP + UDP-N-acetyl-alpha-D-muramate + L-Ala-D-Glu-meso-A2pm | intracellular | 6.3.2.- | MetaCyc_GHUD_1715_MONOMER | -
MNXR9339_i | H2O + adenosylcobalamin 5'-phosphate <=> adenosylcobalamin + phosphate | intracellular | 3.1.3.73 | - | -
MNXR61477_i | H2O + an (S)-2-haloacid <=> (R)-2-hydroxyacid + halide | intracellular | 3.8.1.10, 3.8.1.2 | MetaCyc_GHUD_877_MONOMER or MetaCyc_GHUD_1638_MONOMER | -
MNXR5724_i: 3-Hydroxy-2-methylpropanoyl-CoA hydrolase | H(+) + CoA + 3-hydroxy-2-isobutyrate <=> 3-hydroxy-2-methylpropanoyl-CoA(4-) + H2O | intracellular | 3.1.2.4 | MetaCyc_GHUD_2137_MONOMER | -
MNXR62029_i | H2O + methylacrylyl-CoA <=> 3-hydroxy-2-methylpropanoyl-CoA(4-) | intracellular | 4.2.1.17 | MetaCyc_GHUD_1600_MONOMER or MetaCyc_GHUD_1812_MONOMER or MetaCyc_GHUD_2137_MONOMER or MetaCyc_GHUD_2138_MONOMER or MetaCyc_GHUD_2541_MONOMER or MetaCyc_GHUD_3126_MONOMER | -
MNXR56429_i | H(+) + serine zwitterion + phosphate <=> H(+) + O-phosphonatooxyserine(2-) + H2O | intracellular | 3.1.3.3 | MetaCyc_GHUD_3598_MONOMER | -
MNXR62415_i | H2O + an N-acetyl-D-galactosalaminyl-[glycoprotein] <=> Polysaccharide + N-acetyl-beta-D-galactosamine | intracellular | 3.2.1.52 | MetaCyc_GHUD_1534_MONOMER or MetaCyc_GHUD_2128_MONOMER | -
MNXR19964_i | N(6)-acetyl-L-lysine zwitterion + a deacetylated histone <=> an acetylated histone | intracellular | 3.5.1.98 | MetaCyc_GHUD_2382_MONOMER or MetaCyc_GHUD_3781_MONOMER | -
MNXR61929_i | cyclobutadipyrimidine <=> DNA-Adjacent-Pyrimidines | intracellular | 4.1.99.3 | MetaCyc_GHUD_3563_MONOMER | -
MNXR24194_i | a DNA segment <=> a DNA segment in reverse orientation | intracellular | 5.99.1.- | MetaCyc_GHUD_1654_MONOMER or MetaCyc_GHUD_2428_MONOMER or MetaCyc_GHUD_2452_MONOMER or MetaCyc_GHUD_3765_MONOMER | -
MNXR21945_i | H2O + (9Z,15Z)-12,13-epoxy-octadeca-9,15-dienoate <=> (9Z,15Z)-12,13-dihydroxyoctadeca-9,15-dienoate | intracellular | - | MetaCyc_GHUD_1535_MONOMER | -
MNXR21943_i | H2O + (9Z,12Z)-15,16-epoxyoctadeca-9,12-dienoate <=> (9Z,12Z)-15,16-dihydroxyoctadeca-9,12-dienoate | intracellular | - | MetaCyc_GHUD_1535_MONOMER | -
MNXR21944_i | (12Z,15Z)-9,10-epoxyoctadeca-12,15-dienoate + H2O <=> (12Z,15Z)-9,10-dihydroxyoctadeca-12,15-dienoate | intracellular | - | MetaCyc_GHUD_1535_MONOMER | -
MNXR24195_i | 2 H(+) + N-ethylmaleimide <=> N-ethylsuccinimide | intracellular | 1.-.-.- | MetaCyc_GHUD_3583_MONOMER | -
MNXR62348_i | a peptidoglycan dimer (meso-diaminopimelate containing) + 2 H2O <=> a peptidoglycan with D,D cross-links (meso-diaminopimelate containing) + 2 D-alanine zwitterion + Undecaprenyl diphosphate | intracellular | 3.4.16.4 | MetaCyc_GHUD_1154_MONOMER | -
MNXR612_i: D-Ala-D-Ala dipeptidase | H2O + D-alanyl-D-alanine <=> 2 D-alanine zwitterion | intracellular | 3.4.13.22, 3.4.17.14 | MetaCyc_GHUD_915_MONOMER or MetaCyc_GHUD_4036_MONOMER | -
MNXR62278_i | H(+) + a peptidoglycan with D,D cross-link (S. aureus) + 4 D-alanine zwitterion + Undecaprenyl diphosphate <=> 2 a peptidoglycan dimer (S. aureus) + 3 H2O | intracellular | 3.4.16.4 | MetaCyc_GHUD_1154_MONOMER | -
MNXR62347_i | H(+) + a peptidoglycan dimer (S. aureus) + Undecaprenyl diphosphate <=> 2 undecaprenyldiphospho-N-acetyl-(N-acetylglucosaminyl)muramoyl-L-alanyl-D-isoglutaminyl-(glycyl)5-L-lysyl-D-alanyl-D-alanine | intracellular | 2.4.1.129 | MetaCyc_GHUD_846_MONOMER or MetaCyc_GHUD_3681_MONOMER or MetaCyc_GHUD_4464_MONOMER | -
MNXR19851_i | D-alanine zwitterion + a N-acetylglucosamine--N-acetylmuramyl-(tetrapeptide) pyrophosphoryl-undecaprenol <=> a lipid II + H2O | intracellular | 3.4.16.4 | MetaCyc_GHUD_3163_MONOMER or MetaCyc_GHUD_1154_MONOMER | -
MNXR62358_i | H(+) + a peptidoglycan with D,D cross-link (E. faecium) + 4 D-alanine zwitterion + Undecaprenyl diphosphate <=> 2 a peptidoglycan dimer (E. faeciums) + 3 H2O | intracellular | 3.4.16.4 | MetaCyc_GHUD_1154_MONOMER | -
MNXR62357_i | H(+) + a peptidoglycan dimer (E. faeciums) + Undecaprenyl diphosphate <=> 2 N-acetylmuramoyl-L-alanyl-D-isoglutaminyl-N-(β-D-asparaginyl)-L-lysyl-D-alanyl-D-alanine-diphosphoundecaprenyl-N-acetylglucosamine | intracellular | 2.4.1.129 | MetaCyc_GHUD_846_MONOMER or MetaCyc_GHUD_3681_MONOMER or MetaCyc_GHUD_4464_MONOMER | -
MNXR21182_i | 4 H2O + 2 a peptidoglycan dimer (mycobacteria) <=> H(+) + a peptidoglycan with D,D cross-links (mycobacteria) + 4 D-alanine zwitterion + ω, mono-trans,octa-cis-decaprenyl diphosphate | intracellular | - | MetaCyc_GHUD_846_MONOMER | -
MNXR21372_i | H(+) + ω, mono-trans,octa-cis-decaprenyl diphosphate + a peptidoglycan dimer (mycobacteria) <=> 2 N-acetylglucosamine--N-acetylmuramyl-(pentapeptide) pyrophosphoryl-decaprenol | intracellular | 2.4.1.- | MetaCyc_GHUD_846_MONOMER | -
MNXR21181_i | 4 H2O + 2 a peptidoglycan dimer (mycobacteria) <=> H(+) + a peptidoglycan with L,D cross-links (mycobacteria) + 4 D-alanine zwitterion + ω, mono-trans,octa-cis-decaprenyl diphosphate | intracellular | - | - | -
MNXR61525_i | undecaprenyldiphosphonato-N-acetyl-(N-acetylglucosaminyl)muramoyl-L-alanyl-gamma-D-glutamyl-L-lysyl-D-alanyl-D-alanine + peptidoglycan <=> peptidoglycan + Undecaprenyl diphosphate | intracellular | 2.4.1.129 | MetaCyc_GHUD_846_MONOMER or MetaCyc_GHUD_3681_MONOMER or MetaCyc_GHUD_4464_MONOMER | -
MNXR61699_i | H2O + peptidoglycan <=> N-acetyl-D-glucosamine + a peptidoglycan with cleaved N-acetyl-glucosamine | intracellular | 3.2.1.17 | MetaCyc_GHUD_738_MONOMER or MetaCyc_GHUD_1284_MONOMER or MetaCyc_GHUD_1656_MONOMER or MetaCyc_GHUD_2089_MONOMER or MetaCyc_GHUD_2669_MONOMER or MetaCyc_GHUD_3854_MONOMER | -
MNXR62645_i | H2O + beta-D-GlcpNAc-(1->4)-beta-D-GlcpNAc-(1->4)-beta-D-GlcpNAc <=> N-acetyl-D-glucosamine + N,N'-diacetylchitobiose | intracellular | 3.2.1.52 | MetaCyc_GHUD_1534_MONOMER or MetaCyc_GHUD_2128_MONOMER | -
MNXR37580_i | H2O + chitin <=> N,N'-diacetylchitobiose | intracellular | 3.2.1.- | MetaCyc_GHUD_2795_MONOMER or MetaCyc_GHUD_2995_MONOMER or MetaCyc_GHUD_3397_MONOMER | -
MNXR62643_i | H2O + chitodextrin <=> N,N'-diacetylchitobiose | intracellular | 3.2.1.14 | MetaCyc_GHUD_2795_MONOMER or MetaCyc_GHUD_2995_MONOMER or MetaCyc_GHUD_3397_MONOMER or MetaCyc_GHUD_4356_MONOMER | -
MNXR62355_i | H(+) + a peptidoglycan dimer (tetrapeptide) + Undecaprenyl diphosphate <=> 2 N-acetylmuramoyl-L-alanyl-D-isoglutaminyl-N-(β-D-asparaginyl)-L-lysyl-D-alanine-diphosphoundecaprenyl-N-acetylglucosamine | intracellular | 2.4.1.129 | MetaCyc_GHUD_846_MONOMER or MetaCyc_GHUD_3681_MONOMER or MetaCyc_GHUD_4464_MONOMER | -
MNXR63920_i | H(+) + a peptidoglycan dimer (meso-diaminopimelate containing) + Undecaprenyl diphosphate <=> 2 N-acetylmuramoyl-L-alanyl-D-glutamyl-meso-2,6-diaminopimelyl-D-alanyl-D-alanine-diphosphoundecaprenyl-N-acetylglucosamine | intracellular | 2.4.1.129 | MetaCyc_GHUD_846_MONOMER or MetaCyc_GHUD_3681_MONOMER or MetaCyc_GHUD_4464_MONOMER | -
MNXR61645_i | double-stranded DNA <=> a 5' phosphodinucleotide + a 5'-phosphooligonucleotide | intracellular | 3.1.21.1 | MetaCyc_GHUD_638_MONOMER or MetaCyc_GHUD_2043_MONOMER | -
MNXR63859_i | double-stranded DNA <=> a 5'-phosphooligonucleotide | intracellular | 3.1.11.5 | MetaCyc_GHUD_4177_MONOMER or MetaCyc_GHUD_4180_MONOMER or MetaCyc_GHUD_4181_MONOMER | -
MNXR8550_i: L-carnitine hydro-lyase [4-(trimethylammonio)but-2-enoate-forming] | (R)-carnitine <=> (E)-4-(trimethylammonio)but-2-enoate + H2O | intracellular | 4.2.1.89 | MetaCyc_GHUD_3077_MONOMER | -
MNXR21130_i | H2O + adenosine 5'-pentaphosphate <=> H(+) + adenosine 5'-tetraphosphate(5-) + phosphate | intracellular | 3.6.1.14 | MetaCyc_GHUD_2661_MONOMER | -
MNXR36879_i | chitosan <=> a chitosan fragment | intracellular | 3.2.1.132 | MetaCyc_GHUD_4032_MONOMER | -
MNXR24216_i | 3-methyladenine + a DNA containing a purinic site <=> a DNA with alkylated adenine + H2O | intracellular | 3.2.2.20 | MetaCyc_GHUD_2000_MONOMER | -
MNXR26369_i | H(+) + UDP-N-acetylmuramoyl-L-alanyl-gamma-D-glutamyl-L-lysyl-D-alanyl-D-alanine(3-) + ADP + phosphate <=> ATP + D-alanyl-D-alanine + UDP-N-acetylmuramoyl-L-alanyl-D-gamma-glutamyl-L-lysine(3-) | intracellular | 6.3.2.10 | MetaCyc_GHUD_4468_MONOMER | -
MNXR2316_i | (6R)-5,10-methenyltetrahydrofolate + ADP + phosphate <=> (6S)-5-formyltetrahydrofolate(2-) + ATP | intracellular | 6.3.3.2 | MetaCyc_GHUD_509_MONOMER | -
MNXR49853_i | H2O + peptidoglycan D-alanyl-DAP crosslink <=> peptidoglycan tetrapeptide, glycan chain 1 + peptidoglycan tetrapeptide, glycan chain 2 | intracellular | 3.4.-.- | MetaCyc_GHUD_3222_MONOMER | -
MNXR24014_i: D-5-monosubstituted-hydantoin racemase | a D-5-monosubstituted hydantoin <=> an L-5-monosubstituted hydantoin | intracellular | 5.1.99.5 | MetaCyc_GHUD_3215_MONOMER | -
MNXR63743_i | L-5-benzyl-hydantoin <=> D-5-benzyl-hydantoin | intracellular | - | MetaCyc_GHUD_3215_MONOMER | -
MNXR24228_i | GlcNAc-1,6-anhMurNAc-L-Ala-γ-D-Glu-DAP-D-Ala + H2O <=> N-acetyl-β-D-glucosamine(anhydrous)-N-acetylmuramate + L-alanyl-gamma-D-glutamyl-meso-diaminopimelate-D-alanine | intracellular | 3.5.1.28 | MetaCyc_GHUD_576_MONOMER or MetaCyc_GHUD_1346_MONOMER or MetaCyc_GHUD_3095_MONOMER or MetaCyc_GHUD_3918_MONOMER | -
MNXR63890_i | N-acetyl-beta-D-glucosamine + 1,6-anhydro-N-acetyl-beta-muramate <=> N-acetyl-β-D-glucosamine(anhydrous)-N-acetylmuramate + H2O | intracellular | 3.2.1.52 | MetaCyc_GHUD_1534_MONOMER or MetaCyc_GHUD_2128_MONOMER | -
MNXR24206_i | an insertion sequence element IS30 <=> an insertion sequence IS30 with integrated transposon | intracellular | 2.7.7.- | MetaCyc_GHUD_4_MONOMER or MetaCyc_GHUD_1279_MONOMER or MetaCyc_GHUD_1467_MONOMER or MetaCyc_GHUD_1468_MONOMER or MetaCyc_GHUD_1973_MONOMER or MetaCyc_GHUD_2279_MONOMER or MetaCyc_GHUD_2371_MONOMER or MetaCyc_GHUD_2614_MONOMER or MetaCyc_GHUD_3099_MONOMER or MetaCyc_GHUD_3100_MONOMER | -
MNXR24096_i | H(+) + 3-isopropenyl-6-oxoheptanoate <=> 7-hydroxy-4-isopropenyl-7-methyloxepan-2-one | intracellular | 1.14.13.105 | - | -
MNXR20792_i | (S)-4,5-dihydroxypentane-2,3-dione <=> (2S,4S)-2-methyl-2,4-dihydroxydihydrofuran-3-one | intracellular | - | - | -
MNXR20794_i | H2O + (2S,4S)-2-methyl-2,4-dihydroxydihydrofuran-3-one <=> (2S,4S)-2-methyl-2,3,3,4-tetrahydroxytetrahydrofuran | intracellular | - | - | -
MNXR17944_i: D-ribose pyranase | beta-D-ribopyranose <=> beta-D-ribose | intracellular | 5.-.-.-, 5.4.99.-, 5.5.1.n1 | MetaCyc_GHUD_3083_MONOMER | -
MNXR61689_i | H2O + chitin <=> chitodextrin | intracellular | 3.2.1.14 | MetaCyc_GHUD_1947_MONOMER or MetaCyc_GHUD_2795_MONOMER or MetaCyc_GHUD_2995_MONOMER or MetaCyc_GHUD_3397_MONOMER or MetaCyc_GHUD_4356_MONOMER | -
MNXR62644_i | H2O + chitodextrin <=> beta-D-GlcpNAc-(1->4)-beta-D-GlcpNAc-(1->4)-beta-D-GlcpNAc | intracellular | 3.2.1.14 | MetaCyc_GHUD_2795_MONOMER or MetaCyc_GHUD_2995_MONOMER or MetaCyc_GHUD_3397_MONOMER or MetaCyc_GHUD_4356_MONOMER | -
MNXR62925_i | 2,6-dioxo-6-phenylhexa-3-enoate <=> 2,6-Dioxo-6-phenylhexa-3-enoate | intracellular | - | - | -
MNXR62124_i | (S)-4,5-dihydroxypentane-2,3-dione <=> (2R,4S)-2-methyl-2,4-dihydroxydihydrofuran-3-one | intracellular | - | - | -
MNXR62125_i | H2O + (2R,4S)-2-methyl-2,4-dihydroxydihydrofuran-3-one <=> (2R,4S)-2-methyltetrahydrofuran-2,3,3,4-tetrol | intracellular | - | - | -
MNXR63002_i | 2-Hydroxy-2,4-pentadienoate <=> (3Z)-2-oxopent-3-enoate | intracellular | - | - | -
MNXR49336_i | peptidylproline (ω = 180) <=> peptidylproline (ω = 0) | intracellular | 5.2.1.8 | MetaCyc_GHUD_716_MONOMER or MetaCyc_GHUD_2418_MONOMER or MetaCyc_GHUD_2609_MONOMER or MetaCyc_GHUD_2888_MONOMER or MetaCyc_GHUD_2992_MONOMER or MetaCyc_GHUD_2993_MONOMER or MetaCyc_GHUD_2994_MONOMER or MetaCyc_GHUD_3253_MONOMER or MetaCyc_GHUD_3254_MONOMER or MetaCyc_GHUD_3677_MONOMER or MetaCyc_GHUD_3887_MONOMER or MetaCyc_GHUD_4346_MONOMER | -
MNXR19655_i | DNA combined with exogenous DNA to form a recombinational junction <=> resolution of recombinational junction formation of two intact strands | intracellular | 3.1.22.4 | MetaCyc_GHUD_4331_MONOMER or MetaCyc_GHUD_4341_MONOMER | -
MNXR20567_i | H(+) + N-acetyl-D-glucosamine 6-phosphate + ADP <=> N-acetyl-beta-D-glucosamine + ATP | intracellular | 2.7.1.59 | MetaCyc_GHUD_2955_MONOMER | -
MNXR20037_i | a cis-Δ3-decenoyl-[acp] <=> a trans-Δ2-decenoyl-[acp] | intracellular | 5.3.3.14 | - | -
MNXR20621_i | 2 H2O + 2 a phenoxyl radical of a phenolic donor <=> a phenolic donor + hydrogen peroxide | intracellular | 1.11.1.7 | MetaCyc_GHUD_1993_MONOMER or MetaCyc_GHUD_3834_MONOMER | -
MNXR62919_i | H2O + phosphatidylglycerophosphate (1-octadecenoyl(9Z), 2-palmitoyl) <=> phosphate + 1-18:1-2-16:0-phosphatidylglycerol | intracellular | 3.1.3.27 | MetaCyc_GHUD_2449_MONOMER | -
MNXR24138_i | a DNA containing a apyrimidinic site <=> a damaged DNA pyrimidine | intracellular | 4.2.99.18 | MetaCyc_GHUD_3374_MONOMER | -
MNXR20028_i | a 3'-terminal unsaturated sugar + a 5'-phosphopolynucleotide <=> a DNA containing abasic site | intracellular | 4.2.99.18 | MetaCyc_GHUD_3374_MONOMER | -
MNXR20822_i | a (R)-3-hydroxycerotoyl-[acp] <=> a trans-hexacos-2-enoyl-[acp] + H2O | intracellular | 2.3.1.- | - | -
BIOMASS_REACTION | glycine + L-tyrosine zwitterion + L-aspartate(1-) + L-lysinium(1+) + L-threonine zwitterion + L-isoleucine zwitterion + L-leucine zwitterion + L-valine zwitterion + L-argininium(1+) + L-asparagine zwitterion + glutamate(1-) + L-glutamine zwitterion + L-proline + L-histidine zwitterion + L-alanine zwitterion + L-serine + L-cysteine zwitterion + L-methionine zwitterion + L-phenylalanine + L-tryptophan zwitterion + AMP + GMP(3-) + CMP + UMP(2-) + dAMP + dGMP(2-) + dCMP(2-) + dTMP + glycogen + ATP => ADP + phosphate + biomass | biomass | - | - | -
MNXR59120_i: Phosphoprotein phosphohydrolase | H2O + a phosphoprotein <=> protein polypeptide chain + phosphate | intracellular | 3.1.3.16 | MetaCyc_GHUD_2243_MONOMER | -
MNXR61880_i | protein polypeptide chain + Arg-tRNA(Arg) <=> tRNA(Arg) + a [protein]-L-arginine | intracellular | 2.3.2.8 | MetaCyc_GHUD_1848_MONOMER | -
MNXR59119_i: ATP:protein phosphotransferase | ATP + protein polypeptide chain <=> a phosphoprotein + ADP | intracellular | 2.7.1.13, 2.7.11.1, 2.7.11.10, 2.7.11.11, 2.7.11.12, 2.7.11.13, 2.7.11.17, 2.7.11.21, 2.7.11.22, 2.7.11.24, 2.7.11.25, 2.7.11.30, 2.7.11.8, 2.7.11.9, 2.7.12.1, 2.7.12.2 | MetaCyc_GHUD_1024_MONOMER or MetaCyc_GHUD_3417_MONOMER or MetaCyc_GHUD_3945_MONOMER or MetaCyc_GHUD_1838_MONOMER | -
MNXR61633_i | (R)-3-hydroxybutanoate + a poly-β-hydroxybutyrate <=> H2O + a poly-β-hydroxybutyrate | intracellular | 3.1.1.75 | MetaCyc_GHUD_172_MONOMER or MetaCyc_GHUD_740_MONOMER | -
MNXR20341_i | H2O + long chain polyphosphate <=> long chain polyphosphate + phosphate | intracellular | 3.6.1.11 | MetaCyc_GHUD_1293_MONOMER | -
MNXR20651_i | ATP + long chain polyphosphate <=> long chain polyphosphate + ADP | intracellular | 2.7.4.1 | MetaCyc_GHUD_3439_MONOMER | -
MNXR62024_i | H(+) + isobutyryl-CoA + FAD <=> H(+) + FADH2 + methylacrylyl-CoA | intracellular | 1.3.8.- | MetaCyc_GHUD_2139_MONOMER | -
MNXR19827_i | polypeptide <=> 2 polypeptide | intracellular | 3.4.11.-, 3.4.11.2, 3.4.21.- | MetaCyc_GHUD_1864_MONOMER or MetaCyc_GHUD_2116_MONOMER or MetaCyc_GHUD_2776_MONOMER or MetaCyc_GHUD_3375_MONOMER | -
MNXR63593_i | hydrogen peroxide + 2 Betanidin <=> betanidin quinone + 2 H2O + Betanidin | intracellular | 1.11.1.7 | MetaCyc_GHUD_1993_MONOMER or MetaCyc_GHUD_3834_MONOMER | -